A KEGG organism pathway
Organism: Bacillus velezensis NAU-B3 (Prokaryotes > Bacteria > Bacilli > Bacillus)
Derived from the reference map by orthology, which does not show that the pathway is active here.

Reaction sequence 1 (genes listed for only part of it)
1. Triacylglycerol => 1,2-Diacyl-sn-glycerol. Triacylglycerol + H2O <=> 1,2-Diacyl-sn-glycerol + Fatty acid (R02250, EC 3.1.1.3). Catalysed by triacylglycerol lipase: lip (BAPNAU_0241).
2. 1,2-Diacyl-sn-glycerol => 1-Acylglycerol. 1,2-Diacyl-sn-glycerol + H2O <=> 1-Acylglycerol + Fatty acid (R02687, EC 3.1.1.3). Catalysed by triacylglycerol lipase: lip.
3. 1-Acylglycerol => Glycerol. Reaction R01351. No gene is listed for this step.

Further reactions
  1-Acyl-sn-glycerol 3-phosphate => Phosphatidate. Phosphatidate + CoA <=> 1-Acyl-sn-glycerol 3-phosphate + Acyl-CoA (R02241, EC 2.3.1.51). Catalysed by 1-acyl-sn-glycerol-3-phosphate acyltransferase: ypkP (BAPNAU_1734), yhdO (BAPNAU_2825).
  Glycerol => sn-Glycerol 3-phosphate. ATP + Glycerol <=> ADP + sn-Glycerol 3-phosphate (R00847, EC 2.7.1.30). Catalysed by glycerol kinase: glpK (BAPNAU_2847).
  Acyl phosphate + sn-Glycerol 3-phosphate => 1-Acyl-sn-glycerol 3-phosphate. Acyl phosphate + sn-Glycerol 3-phosphate <=> 1-Acyl-sn-glycerol 3-phosphate + Orthophosphate (R12241, EC 2.3.1.275). Catalysed by acyl phosphate:glycerol-3-phosphate acyltransferase: yneS (BAPNAU_1954).
  1,2-Diacyl-sn-glycerol => Phosphatidate. ATP + 1,2-Diacyl-sn-glycerol <=> ADP + Phosphatidate (R02240, EC 2.7.1.107). Catalysed by diacylglycerol kinase (ATP): BAPNAU_0639.
  1,2-Diacyl-sn-glycerol => 3-D-Glucosyl-1,2-diacylglycerol. UDP-glucose + 1,2-Diacyl-sn-glycerol <=> UDP + 3-D-Glucosyl-1,2-diacylglycerol (R02689, EC 2.4.1.315). Catalysed by processive 1,2-diacylglycerol beta-glucosyltransferase: ugtP (BAPNAU_1723).
  3-D-Glucosyl-1,2-diacylglycerol => Diglucosyldiacylglycerol. 3-D-Glucosyl-1,2-diacylglycerol + UDP-glucose <=> Diglucosyldiacylglycerol + UDP (R04377, EC 2.4.1.315). Catalysed by processive 1,2-diacylglycerol beta-glucosyltransferase: ugtP.
  Diglucosyldiacylglycerol => Glycerophosphoglycoglycerolipid. Phosphatidylglycerol + Diglucosyldiacylglycerol <=> 1,2-Diacyl-sn-glycerol + Glycerophosphoglycoglycerolipid (R05081, EC 2.7.8.20). Catalysed by lipoteichoic acid synthase: yfnI (BAPNAU_0675), BAPNAU_0720, yvgJ (BAPNAU_3245).
  Digalactosyl-diacylglycerol => 1,2-Diacyl-3-beta-D-galactosyl-sn-glycerol. Digalactosyl-diacylglycerol + H2O <=> 1,2-Diacyl-3-beta-D-galactosyl-sn-glycerol + D-Galactose (R04470, EC 3.2.1.22). Catalysed by alpha-galactosidase: melA1 (BAPNAU_2889).
  alpha-Kojibiosyldiacylglycerol => Glycerophosphoglycoglycerolipid. Phosphatidylglycerol + alpha-Kojibiosyldiacylglycerol <=> 1,2-Diacyl-sn-glycerol + Glycerophosphoglycoglycerolipid (R10849, EC 2.7.8.20). Catalysed by lipoteichoic acid synthase: yfnI, BAPNAU_0720, yvgJ.
  Glycerol <=> Glycerone. Glycerol + NAD+ <=> Glycerone + NADH + H+ (R01034, EC 1.1.1.6). Catalysed by glycerol dehydrogenase: gldA (BAPNAU_0525).
  D-Glyceraldehyde <=> D-Glycerate. D-Glyceraldehyde + NAD+ + H2O <=> D-Glycerate + NADH + H+ (R01752, EC 1.2.1.3). Catalysed by aldehyde dehydrogenase (NAD+): ywdH (BAPNAU_0889), dhaS (BAPNAU_1840), aldX (BAPNAU_3879).
  D-Glycerate => 2-Phospho-D-glycerate. D-Glycerate + ATP <=> 2-Phospho-D-glycerate + ADP (R08572, EC 2.7.1.165). Catalysed by glycerate 2-kinase: glxK (BAPNAU_0014).
  Glycerol <=> D-Glyceraldehyde. Glycerol + NADP+ <=> D-Glyceraldehyde + NADPH + H+ (R01041, EC 1.1.1.2). Catalysed by alcohol dehydrogenase (NADP+): adhA (BAPNAU_0500).
  Acyl-[acyl-carrier protein] => Acyl phosphate. Acyl-[acyl-carrier protein] + Orthophosphate <=> Acyl phosphate + Acyl-carrier protein (R12240, EC 2.3.1.274). Catalysed by phosphate acyltransferase: plsX (BAPNAU_2179).

Compounds on the reference map, across all species
UDP-glucose; Acyl-CoA; sn-Glycerol 3-phosphate; D-Glucose 1-phosphate; Glycerone phosphate; Glycerol; Fatty acid; Acyl-[acyl-carrier protein]; Glycerone; 3-Phospho-D-glycerate; D-Glycerate; Phosphatidate; Triacylglycerol; D-Glyceraldehyde; 2-Phospho-D-glycerate; 1,2-Diacyl-sn-glycerol; 1-Acyl-sn-glycerol 3-phosphate; 3-Hydroxypropanal; 1-Acylglycerol; Acyl phosphate; Propane-1,3-diol; 1,2-Diacyl-3-beta-D-galactosyl-sn-glycerol; 3-D-Glucosyl-1,2-diacylglycerol; 2-Acyl-3-O-(beta-D-galactosyl)-sn-glycerol; 1,2-Diacyl-3-[3-(alpha-D-N-acetylneuraminyl)-beta-D-galactosyl]-sn-glycerol; 3-beta-D-Galactosyl-sn-glycerol; Digalactosyl-diacylglycerol; Acyl1-monogalactosyl-diacylglycerol; Diglucosyldiacylglycerol; Glycerophosphoglycoglycerolipid; Lipoteichoic acid; 1,2-Diacyl-3-alpha-D-glucosyl-sn-glycerol; alpha-Kojibiosyldiacylglycerol; UDP-6-sulfoquinovose; Sulfoquinovosyldiacylglycerol; Glycerophosphoglycoglycerolipid; Lipoteichoic acid; 1,2-Diacyl-3-O-[beta-D-galactosyl-(1->6)-beta-D-galactosyl]-sn-glycerol

The pathway described above: Glycerolipid metabolism - Bacillus velezensis NAU-B3
KEGG pathway bamb00561
Class: Metabolism > Lipid metabolism

Related pathways
  Glycolysis / Gluconeogenesis; Fatty acid degradation; Glycerophospholipid metabolism
